2-Oxocarboxylic acid metabolism - Grus americana (Whooping crane)
KEGG pathway game01210
Organism: Grus americana (Whooping crane) (Eukaryotes > Animals > Birds > other Neoaves)
Projected from a reference pathway through KEGG orthologs, so not all of it need apply to this organism.
Only part of this genome's gene assignments is listed here.
Class: Pathway map

Citrate cycle, first carbon oxidation, oxaloacetate => 2-oxoglutarate (module M00010, complete in this genome)
1. Oxaloacetate + Acetyl-CoA => Citrate. Citrate + CoA <=> Acetyl-CoA + H2O + Oxaloacetate (R00351, EC 2.3.3.1). Catalysed by citrate synthase: CS (129198148).
2. Citrate => Isocitrate. Citrate <=> cis-Aconitate + H2O (R01325, EC 4.2.1.3). Catalysed by aconitate hydratase: ACO1 (129199147), ACO2 (129201811). Then: Isocitrate <=> cis-Aconitate + H2O (R01900, EC 4.2.1.3). Catalysed by aconitate hydratase: ACO1, ACO2. Alternatively: Citrate <=> Isocitrate (R01324, EC 4.2.1.3). Catalysed by aconitate hydratase: ACO1, ACO2.
3. Isocitrate => 2-Oxoglutarate. Isocitrate + NADP+ <=> Oxalosuccinate + NADPH + H+ (R01899, EC 1.1.1.42). Catalysed by isocitrate dehydrogenase: IDH1 (129208306), IDH2 (129210566). Then: Oxalosuccinate <=> 2-Oxoglutarate + CO2 (R00268, EC 1.1.1.42). Catalysed by isocitrate dehydrogenase: IDH1, IDH2. Alternatively: Isocitrate + NADP+ <=> 2-Oxoglutarate + CO2 + NADPH + H+ (R00267, EC 1.1.1.42). Catalysed by isocitrate dehydrogenase: IDH1, IDH2. Alternatively: Isocitrate + NAD+ <=> 2-Oxoglutarate + CO2 + NADH + H+ (R00709, EC 1.1.1.41). Catalysed by isocitrate dehydrogenase (NAD+): IDH3G (129198956), IDH3B (129206175), IDH3A (129210508).

Further reactions
* 3-Methyl-2-oxobutanoic acid <=> L-Valine. L-Valine + 2-Oxoglutarate <=> 3-Methyl-2-oxobutanoic acid + L-Glutamate (R01214, EC 2.6.1.42). Catalysed by branched-chain amino acid aminotransferase: BCAT1 (129196233).
* (S)-3-Methyl-2-oxopentanoic acid <=> L-Isoleucine. L-Isoleucine + 2-Oxoglutarate <=> (S)-3-Methyl-2-oxopentanoic acid + L-Glutamate (R02199, EC 2.6.1.42). Catalysed by branched-chain amino acid aminotransferase: BCAT1.
* N-Acetylornithine => L-Ornithine. N-Acetylornithine + H2O <=> Acetate + L-Ornithine (R00669, EC 3.5.1.14). Catalysed by aminoacylase: ACY1 (129211442).
* 2-Oxoglutarate <=> L-Glutamate. L-Alanine + 2-Oxoglutarate <=> Pyruvate + L-Glutamate (R00258, EC 2.6.1.2). Catalysed by alanine transaminase: GPT2 (129212200).
* Links 2-Oxoglutarate + L-Phenylalanine and L-Glutamate + Phenylpyruvate. L-Phenylalanine + 2-Oxoglutarate <=> Phenylpyruvate + L-Glutamate (R00694, EC 2.6.1.1). Catalysed by aspartate aminotransferase, cytoplasmic: GOT1 (129208819); aspartate aminotransferase, mitochondrial: GOT2 (129212230).
* Links 2-Oxoglutarate + L-Tyrosine and L-Glutamate + 3-(4-Hydroxyphenyl)pyruvate. L-Tyrosine + 2-Oxoglutarate <=> 3-(4-Hydroxyphenyl)pyruvate + L-Glutamate (R00734, EC 2.6.1.1). Catalysed by aspartate aminotransferase, cytoplasmic: GOT1; aspartate aminotransferase, mitochondrial: GOT2.
* 2-Oxoglutarate => Succinyl-CoA. 2-Oxoglutarate + CoA + NAD+ <=> Succinyl-CoA + CO2 + NADH + H+ (R08549, EC 1.2.1.105). Catalysed by 2-oxoglutarate dehydrogenase E1 component: OGDH (129196781), OGDHL (129209001); dihydrolipoyl dehydrogenase: DLD (129212818); 2-oxoglutarate dehydrogenase E2 component (dihydrolipoamide succinyltransferase): DLST (129207437).
* 2-Oxoadipate => Glutaryl-CoA. 2-Oxoadipate + CoA + NAD+ <=> Glutaryl-CoA + CO2 + NADH + H+ (R01933, EC 1.2.1.-). Catalysed by dihydrolipoyl dehydrogenase: DLD; 2-oxoglutarate dehydrogenase E2 component (dihydrolipoamide succinyltransferase): DLST; 2-oxoadipate dehydrogenase E1 component: DHTKD1 (129195351).
* Pyruvate => Acetyl-CoA. Pyruvate + CoA + NAD+ <=> Acetyl-CoA + CO2 + NADH + H+ (R00209, EC 1.2.1.104). Catalysed by pyruvate dehydrogenase E1 component subunit alpha: PDHA1 (129211371); pyruvate dehydrogenase E1 component subunit beta: PDHB (129211316); dihydrolipoyl dehydrogenase: DLD; pyruvate dehydrogenase E2 component (dihydrolipoyllysine-residue acetyltransferase): DLAT (129196144).
* 3-Methyl-2-oxobutanoic acid => 2-Methylpropanoyl-CoA. 3-Methyl-2-oxobutanoic acid + CoA + NAD+ <=> 2-Methylpropanoyl-CoA + CO2 + NADH + H+ (R01210, EC 1.2.1.25). Catalysed by 2-oxoisovalerate dehydrogenase E1 component subunit alpha: BCKDHA (129198674); 2-oxoisovalerate dehydrogenase E1 component subunit beta: BCKDHB (129204089); dihydrolipoyl dehydrogenase: DLD.
* 2-Oxobutanoate <=> (S)-2-Aminobutanoate. (S)-2-Aminobutanoate + 2-Oxoglutarate <=> 2-Oxobutanoate + L-Glutamate (R10991, EC 2.6.1.42). Catalysed by branched-chain amino acid aminotransferase: BCAT1.
* 2-Oxobutanoate <=> (S)-2-Aminobutanoate. L-Alanine + 2-Oxobutanoate <=> Pyruvate + (S)-2-Aminobutanoate (R10992, EC 2.6.1.44). Catalysed by alanine-glyoxylate transaminase / (R)-3-amino-2-methylpropionate-pyruvate transaminase: AGXT2 (129199259).
* (S)-3-Methyl-2-oxopentanoic acid => (S)-2-Methylbutanoyl-CoA. (S)-3-Methyl-2-oxopentanoic acid + CoA + NAD+ <=> (S)-2-Methylbutanoyl-CoA + CO2 + NADH + H+ (R03171, EC 1.2.1.25). Catalysed by 2-oxoisovalerate dehydrogenase E1 component subunit alpha: BCKDHA; 2-oxoisovalerate dehydrogenase E1 component subunit beta: BCKDHB; dihydrolipoyl dehydrogenase: DLD.
* Oxaloacetate <=> L-Aspartate. L-Aspartate + 2-Oxoglutarate <=> Oxaloacetate + L-Glutamate (R00355, EC 2.6.1.1). Catalysed by aspartate aminotransferase, cytoplasmic: GOT1; aspartate aminotransferase, mitochondrial: GOT2.
* 4-Methyl-2-oxopentanoate <=> L-Leucine. L-Leucine + 2-Oxoglutarate <=> 4-Methyl-2-oxopentanoate + L-Glutamate (R01090, EC 2.6.1.42). Catalysed by branched-chain amino acid aminotransferase: BCAT1.
* 4-Methyl-2-oxopentanoate => 3-Methylbutanoyl-CoA. 4-Methyl-2-oxopentanoate + CoA + NAD+ <=> 3-Methylbutanoyl-CoA + CO2 + NADH + H+ (R01651, EC 1.2.1.25). Catalysed by 2-oxoisovalerate dehydrogenase E1 component subunit alpha: BCKDHA; 2-oxoisovalerate dehydrogenase E1 component subunit beta: BCKDHB; dihydrolipoyl dehydrogenase: DLD.
* L-Alanine <=> Pyruvate. L-Alanine + Glyoxylate <=> Pyruvate + Glycine (R00369, EC 2.6.1.44). Catalysed by alanine-glyoxylate transaminase / (R)-3-amino-2-methylpropionate-pyruvate transaminase: AGXT2; alanine-glyoxylate transaminase / serine-glyoxylate transaminase / serine-pyruvate transaminase: AGXT (129209940).
* Links 2-Oxo-5-methylthiopentanoic acid and Homomethionine. 2-Oxo-5-methylthiopentanoic acid + L-Amino acid <=> Homomethionine + 2-Oxo acid (R08622, EC 2.6.1.-). Catalysed by branched-chain amino acid aminotransferase: BCAT1.
* Links 2-Oxo-6-methylthiohexanoic acid and Dihomomethionine. 2-Oxo-6-methylthiohexanoic acid + L-Amino acid <=> Dihomomethionine + 2-Oxo acid (R08626, EC 2.6.1.-). Catalysed by branched-chain amino acid aminotransferase: BCAT1.

Modules complete in this genome
* Citrate cycle, first carbon oxidation, oxaloacetate => 2-oxoglutarate (M00010)
* Pyruvate oxidation, pyruvate => acetyl-CoA (M00307)
